160422_test (tlawrence3/Tasmanian-Devil): Purine and Pyrimidine Biosynthesis
Organism: Saccharomyces cerevisiae S288C
12 reactions and 11 genes.
The model file names no subsystems; reactions are grouped by the subsystem or pathway that their identifiers have in BiGG, VMH, KEGG or MetaCyc, so a group may be only a fragment of its pathway.

- S 2 5 Amino 1 5 phospho D ribosyl imidazole 4 carboxamidosuccinate ⇌ 5 Amino 1 5 Phospho D ribosyl imidazole 4 carboxamide + Fumarate in the cytosol. Adenylosuccinate lyase (EC 4.3.2.2), encoded by ADE13.
- 10_Formyltetrahydrofolate + 5 Amino 1 5 Phospho D ribosyl imidazole 4 carboxamide ⇌ 5 Formamido 1 5 phospho D ribosyl imidazole 4 carboxamide + 5 6 7 8 Tetrahydrofolate in the cytosol. Phosphoribosylaminoimidazolecarboxamide formyltransferase (EC 2.1.2.3), encoded by ADE16 or ADE17.
- H2O + IMP ⇌ 5 Formamido 1 5 phospho D ribosyl imidazole 4 carboxamide in the cytosol. IMP cyclohydrolase (EC 2.1.2.3, 3.5.4.10), encoded by ADE16 or ADE17.
- N6 1 2 Dicarboxyethyl AMP ⇌ AMP + Fumarate in the cytosol. Adenylsuccinate lyase (EC 4.3.2.2), encoded by ADE13.
- L_Aspartate + GTP + IMP → N6 1 2 Dicarboxyethyl AMP + GDP + 2 H + Phosphate in the cytosol. Adenylosuccinate synthase (EC 6.3.4.4), encoded by ADE12.
- ATP + L_Glutamine + H2O + UTP → ADP + CTP + L_Glutamate + 2 H + Phosphate in the cytosol. CTP synthase (glutamine) (EC 6.3.4.2), encoded by URA7 or URA8.
- L_Glutamine + H2O + 5 Phospho alpha D ribose 1 diphosphate → L_Glutamate + Diphosphate + 5 Phospho beta D ribosylamine in the cytosol. Glutamine phosphoribosyldiphosphate amidotransferase (EC 2.4.2.14), encoded by ADE4.
- ATP + Glycine + 5 Phospho beta D ribosylamine ⇌ ADP + N1 5 Phospho D ribosyl glycinamide + H + Phosphate in the cytosol. Phosphoribosylglycinamide synthase (EC 6.3.4.13), encoded by ADE57.
- ATP + L_Glutamine + H2O + Xanthosine 5 phosphate → AMP + L_Glutamate + GMP + 2 H + Diphosphate in the cytosol. GMP synthase (EC 6.3.5.2), encoded by GUA1.
- dATP + GMP ⇌ dADP + GDP in the cytosol. Guanylate kinase  GMPdATP (EC 2.7.4.8), encoded by GUK1.
- ATP + N2 Formyl N1 5 phospho D ribosyl glycinamide + L_Glutamine + H2O → ADP + 2 Formamido N1 5 phospho D ribosyl acetamidine + L_Glutamate + H + Phosphate in the cytosol. Phosphoribosylformylglycinamidine synthase (EC 6.3.5.3), encoded by ADE6.
- ATP + 2 Formamido N1 5 phospho D ribosyl acetamidine → ADP + 5 amino 1 5 phospho D ribosyl imidazole + 2 H + Phosphate in the cytosol. Phosphoribosylaminoimidazole synthase (EC 6.3.3.1), encoded by ADE57.

Genes: ADE13, ADE12, ADE16, ADE17, URA7, URA8, GUK1, ADE4, GUA1, ADE57, ADE6